S-Adenosyl-L-Methionine Biosynthesis (SMP0427550)

Organism: Salmonella enterica subsp. enterica serovar Newport str. SL254
Category: Metabolite Pathway / Metabolic
Propagated by homology from SMP0000857

Summary:
S-adenosyl-L-methionine biosynthesis(SAM) is synthesized in the cytosol of the cell from L-methionine and ATP. This reaction is catalyzed by methionine adenosyltransferase. L methione is taken up from the environment through a complex reaction coupled transport and then proceeds too synthesize the s adenosylmethionine through a adenosylmethionine synthase. S-adenosylmethionine then interacts with a hydrogen ion through an adenosylmethionine decarboxylase resulting in a carbon dioxide and a S-adenosyl 3-methioninamine. This compound interacts with a putrescine through a spermidine synthase resulting in a spermidine, a hydrogen ion and a S-methyl-5'-thioadenosine. The latter compound is degraded by interacting with a water molecule through a 5' methylthioadenosine nucleosidase resulting in an adenine and a S-methylthioribose which is then release into the environment